One subsystem of ecModel_batch (SysBioChalmers/EnzymeConstrained_humanModels), a genome-scale metabolic model of Homo sapiens: 291 reactions and 18 genes (part 1 of 2).

1. (arm)
   CMP-N-acetylneuraminate + l2fn2m2masn -> pmet_HMR_7335  (Golgi apparatus)
   Genes: ST3GAL4 or ST3GAL3

2. (No1)
   0.00047081 prot_Q11206 [extracellular] + pmet_HMR_7335 [Golgi apparatus] -> CMP [Golgi apparatus] + H+ [Golgi apparatus] + keratan sulfate I biosynthesis, precursor 1 [Golgi apparatus]
   Genes: ST3GAL4

3. (arm)
   keratan sulfate I biosynthesis, precursor 1 + UDP-N-acetylglucosamine -> pmet_HMR_7336  (Golgi apparatus)
   Genes: B3GNT7 or B3GNT2 or B4GAT1 or QTGAL or B3GNT4 or B3GNT8

4. (No1)
   0.00029869 prot_Q8NFL0 [extracellular] + pmet_HMR_7336 [Golgi apparatus] -> H+ [Golgi apparatus] + keratan sulfate I biosynthesis, precursor 2 [Golgi apparatus] + UDP [Golgi apparatus]
   Genes: B3GNT7

5. (arm)
   keratan sulfate I biosynthesis, precursor 2 + UDP-galactose -> pmet_HMR_7337  (Golgi apparatus)
   Genes: B4GALT1 or B4GALT2 or B4GALT5 or B4GALT3

6. (No1)
   5.4616e-08 prot_P15291 [extracellular] + pmet_HMR_7337 [Golgi apparatus] -> H+ [Golgi apparatus] + keratan sulfate I biosynthesis, precursor 3 [Golgi apparatus] + UDP [Golgi apparatus]
   Genes: B4GALT1

7. (arm)
   keratan sulfate I biosynthesis, precursor 3 + UDP-N-acetylglucosamine -> pmet_HMR_7338  (Golgi apparatus)
   Genes: B3GNT7 or B3GNT2 or B4GAT1 or QTGAL or B3GNT4 or B3GNT8

8. (No1)
   0.00029869 prot_Q8NFL0 [extracellular] + pmet_HMR_7338 [Golgi apparatus] -> H+ [Golgi apparatus] + keratan sulfate I biosynthesis, precursor 4 [Golgi apparatus] + UDP [Golgi apparatus]
   Genes: B3GNT7

9. (arm)
   keratan sulfate I biosynthesis, precursor 4 + PAPS -> pmet_HMR_7339  (Golgi apparatus)
   Genes: CHST2 or CHST6

10. (No1)
   0.00053419 prot_Q9Y4C5 [extracellular] + pmet_HMR_7339 [Golgi apparatus] -> H+ [Golgi apparatus] + keratan sulfate I biosynthesis, precursor 5 [Golgi apparatus] + PAP [Golgi apparatus]
   Genes: CHST2

11. (arm)
   keratan sulfate I biosynthesis, precursor 5 + UDP-galactose -> pmet_HMR_7340  (Golgi apparatus)
   Genes: B4GALT1 or B4GALT2 or B4GALT5 or B4GALT3

12. (No1)
   5.4616e-08 prot_P15291 [extracellular] + pmet_HMR_7340 [Golgi apparatus] -> H+ [Golgi apparatus] + keratan sulfate I biosynthesis, precursor 6 [Golgi apparatus] + UDP [Golgi apparatus]
   Genes: B4GALT1

13. (arm)
   keratan sulfate I biosynthesis, precursor 6 + UDP-N-acetylglucosamine -> pmet_HMR_7341  (Golgi apparatus)
   Genes: B3GNT7 or B3GNT2 or B4GAT1 or QTGAL or B3GNT4 or B3GNT8

14. (No1)
   0.00029869 prot_Q8NFL0 [extracellular] + pmet_HMR_7341 [Golgi apparatus] -> H+ [Golgi apparatus] + keratan sulfate I biosynthesis, precursor 7 [Golgi apparatus] + UDP [Golgi apparatus]
   Genes: B3GNT7

15. (arm)
   keratan sulfate I biosynthesis, precursor 7 + PAPS -> pmet_HMR_7342  (Golgi apparatus)
   Genes: CHST2 or CHST6

16. (No1)
   0.00053419 prot_Q9Y4C5 [extracellular] + pmet_HMR_7342 [Golgi apparatus] -> H+ [Golgi apparatus] + keratan sulfate I biosynthesis, precursor 8 [Golgi apparatus] + PAP [Golgi apparatus]
   Genes: CHST2

17. (arm)
   keratan sulfate I biosynthesis, precursor 8 + UDP-galactose -> pmet_HMR_7343  (Golgi apparatus)
   Genes: B4GALT1 or B4GALT2 or B4GALT5 or B4GALT3

18. (No1)
   5.4616e-08 prot_P15291 [extracellular] + pmet_HMR_7343 [Golgi apparatus] -> H+ [Golgi apparatus] + keratan sulfate I biosynthesis, precursor 9 [Golgi apparatus] + UDP [Golgi apparatus]
   Genes: B4GALT1

19. (arm)
   keratan sulfate I biosynthesis, precursor 9 + UDP-N-acetylglucosamine -> pmet_HMR_7344  (Golgi apparatus)
   Genes: B3GNT7 or B3GNT2 or B4GAT1 or QTGAL or B3GNT4 or B3GNT8

20. (No1)
   0.00029869 prot_Q8NFL0 [extracellular] + pmet_HMR_7344 [Golgi apparatus] -> H+ [Golgi apparatus] + keratan sulfate I biosynthesis, precursor 10 [Golgi apparatus] + UDP [Golgi apparatus]
   Genes: B3GNT7

21. (arm)
   keratan sulfate I biosynthesis, precursor 10 + PAPS -> pmet_HMR_7345  (Golgi apparatus)
   Genes: CHST2 or CHST6

22. (No1)
   0.00053419 prot_Q9Y4C5 [extracellular] + pmet_HMR_7345 [Golgi apparatus] -> H+ [Golgi apparatus] + keratan sulfate I biosynthesis, precursor 11 [Golgi apparatus] + PAP [Golgi apparatus]
   Genes: CHST2

23. (arm)
   keratan sulfate I biosynthesis, precursor 11 + UDP-galactose -> pmet_HMR_7346  (Golgi apparatus)
   Genes: B4GALT1 or B4GALT2 or B4GALT5 or B4GALT3

24. (No1)
   5.4616e-08 prot_P15291 [extracellular] + pmet_HMR_7346 [Golgi apparatus] -> H+ [Golgi apparatus] + keratan sulfate I biosynthesis, precursor 12 [Golgi apparatus] + UDP [Golgi apparatus]
   Genes: B4GALT1

25. (arm)
   keratan sulfate I biosynthesis, precursor 12 + UDP-N-acetylglucosamine -> pmet_HMR_7347  (Golgi apparatus)
   Genes: B3GNT7 or B3GNT2 or B4GAT1 or QTGAL or B3GNT4 or B3GNT8

26. (No1)
   0.00029869 prot_Q8NFL0 [extracellular] + pmet_HMR_7347 [Golgi apparatus] -> H+ [Golgi apparatus] + keratan sulfate I biosynthesis, precursor 13 [Golgi apparatus] + UDP [Golgi apparatus]
   Genes: B3GNT7

27. (arm)
   keratan sulfate I biosynthesis, precursor 13 + PAPS -> pmet_HMR_7348  (Golgi apparatus)
   Genes: CHST2 or CHST6

28. (No1)
   0.00053419 prot_Q9Y4C5 [extracellular] + pmet_HMR_7348 [Golgi apparatus] -> H+ [Golgi apparatus] + keratan sulfate I biosynthesis, precursor 14 [Golgi apparatus] + PAP [Golgi apparatus]
   Genes: CHST2

29. (arm)
   keratan sulfate I biosynthesis, precursor 14 + UDP-galactose -> pmet_HMR_7349  (Golgi apparatus)
   Genes: B4GALT1 or B4GALT2 or B4GALT5 or B4GALT3

30. (No1)
   5.4616e-08 prot_P15291 [extracellular] + pmet_HMR_7349 [Golgi apparatus] -> H+ [Golgi apparatus] + keratan sulfate I biosynthesis, precursor 15 [Golgi apparatus] + UDP [Golgi apparatus]
   Genes: B4GALT1

31. (arm)
   keratan sulfate I biosynthesis, precursor 15 + UDP-N-acetylglucosamine -> pmet_HMR_7350  (Golgi apparatus)
   Genes: B3GNT7 or B3GNT2 or B4GAT1 or QTGAL or B3GNT4 or B3GNT8

32. (No1)
   0.00029869 prot_Q8NFL0 [extracellular] + pmet_HMR_7350 [Golgi apparatus] -> H+ [Golgi apparatus] + keratan sulfate I biosynthesis, precursor 16 [Golgi apparatus] + UDP [Golgi apparatus]
   Genes: B3GNT7

33. (arm)
   keratan sulfate I biosynthesis, precursor 16 + PAPS -> pmet_HMR_7351  (Golgi apparatus)
   Genes: CHST2 or CHST6

34. (No1)
   0.00053419 prot_Q9Y4C5 [extracellular] + pmet_HMR_7351 [Golgi apparatus] -> H+ [Golgi apparatus] + keratan sulfate I biosynthesis, precursor 17 [Golgi apparatus] + PAP [Golgi apparatus]
   Genes: CHST2

35. (arm)
   keratan sulfate I biosynthesis, precursor 17 + UDP-galactose -> pmet_HMR_7352  (Golgi apparatus)
   Genes: B4GALT1 or B4GALT2 or B4GALT5 or B4GALT3

36. (No1)
   5.4616e-08 prot_P15291 [extracellular] + pmet_HMR_7352 [Golgi apparatus] -> H+ [Golgi apparatus] + keratan sulfate I biosynthesis, precursor 18 [Golgi apparatus] + UDP [Golgi apparatus]
   Genes: B4GALT1

37. (arm)
   keratan sulfate I biosynthesis, precursor 18 + UDP-N-acetylglucosamine -> pmet_HMR_7353  (Golgi apparatus)
   Genes: B3GNT7 or B3GNT2 or B4GAT1 or QTGAL or B3GNT4 or B3GNT8

38. (No1)
   0.00029869 prot_Q8NFL0 [extracellular] + pmet_HMR_7353 [Golgi apparatus] -> H+ [Golgi apparatus] + keratan sulfate I biosynthesis, precursor 19 [Golgi apparatus] + UDP [Golgi apparatus]
   Genes: B3GNT7

39. (arm)
   keratan sulfate I biosynthesis, precursor 19 + PAPS -> pmet_HMR_7354  (Golgi apparatus)
   Genes: CHST2 or CHST6

40. (No1)
   0.00053419 prot_Q9Y4C5 [extracellular] + pmet_HMR_7354 [Golgi apparatus] -> H+ [Golgi apparatus] + keratan sulfate I biosynthesis, precursor 20 [Golgi apparatus] + PAP [Golgi apparatus]
   Genes: CHST2

41. (arm)
   keratan sulfate I biosynthesis, precursor 20 + UDP-galactose -> pmet_HMR_7355  (Golgi apparatus)
   Genes: B4GALT1 or B4GALT2 or B4GALT5 or B4GALT3

42. (No1)
   5.4616e-08 prot_P15291 [extracellular] + pmet_HMR_7355 [Golgi apparatus] -> H+ [Golgi apparatus] + keratan sulfate I biosynthesis, precursor 21 [Golgi apparatus] + UDP [Golgi apparatus]
   Genes: B4GALT1

43. (arm)
   keratan sulfate I biosynthesis, precursor 21 + UDP-N-acetylglucosamine -> pmet_HMR_7356  (Golgi apparatus)
   Genes: B3GNT7 or B3GNT2 or B4GAT1 or QTGAL or B3GNT4 or B3GNT8

44. (No1)
   0.00029869 prot_Q8NFL0 [extracellular] + pmet_HMR_7356 [Golgi apparatus] -> H+ [Golgi apparatus] + keratan sulfate I biosynthesis, precursor 22 [Golgi apparatus] + UDP [Golgi apparatus]
   Genes: B3GNT7

45. (arm)
   keratan sulfate I biosynthesis, precursor 22 + PAPS -> pmet_HMR_7357  (Golgi apparatus)
   Genes: CHST2 or CHST6

46. (No1)
   0.00053419 prot_Q9Y4C5 [extracellular] + pmet_HMR_7357 [Golgi apparatus] -> H+ [Golgi apparatus] + keratan sulfate I biosynthesis, precursor 23 [Golgi apparatus] + PAP [Golgi apparatus]
   Genes: CHST2

47. (arm)
   keratan sulfate I biosynthesis, precursor 23 + UDP-galactose -> pmet_HMR_7358  (Golgi apparatus)
   Genes: B4GALT1 or B4GALT2 or B4GALT5 or B4GALT3

48. (No1)
   5.4616e-08 prot_P15291 [extracellular] + pmet_HMR_7358 [Golgi apparatus] -> H+ [Golgi apparatus] + keratan sulfate I biosynthesis, precursor 24 [Golgi apparatus] + UDP [Golgi apparatus]
   Genes: B4GALT1

49. (arm)
   keratan sulfate I biosynthesis, precursor 24 + UDP-N-acetylglucosamine -> pmet_HMR_7359  (Golgi apparatus)
   Genes: B3GNT7 or B3GNT2 or B4GAT1 or QTGAL or B3GNT4 or B3GNT8

50. (No1)
   0.00029869 prot_Q8NFL0 [extracellular] + pmet_HMR_7359 [Golgi apparatus] -> H+ [Golgi apparatus] + keratan sulfate I biosynthesis, precursor 25 [Golgi apparatus] + UDP [Golgi apparatus]
   Genes: B3GNT7

51. (arm)
   keratan sulfate I biosynthesis, precursor 25 + PAPS -> pmet_HMR_7360  (Golgi apparatus)
   Genes: CHST2 or CHST6

52. (No1)
   0.00053419 prot_Q9Y4C5 [extracellular] + pmet_HMR_7360 [Golgi apparatus] -> H+ [Golgi apparatus] + keratan sulfate I biosynthesis, precursor 26 [Golgi apparatus] + PAP [Golgi apparatus]
   Genes: CHST2

53. (arm)
   keratan sulfate I biosynthesis, precursor 26 + UDP-galactose -> pmet_HMR_7361  (Golgi apparatus)
   Genes: B4GALT1 or B4GALT2 or B4GALT5 or B4GALT3

54. (No1)
   5.4616e-08 prot_P15291 [extracellular] + pmet_HMR_7361 [Golgi apparatus] -> H+ [Golgi apparatus] + keratan sulfate I biosynthesis, precursor 27 [Golgi apparatus] + UDP [Golgi apparatus]
   Genes: B4GALT1

55. (arm)
   keratan sulfate I biosynthesis, precursor 27 + UDP-N-acetylglucosamine -> pmet_HMR_7362  (Golgi apparatus)
   Genes: B3GNT7 or B3GNT2 or B4GAT1 or QTGAL or B3GNT4 or B3GNT8

56. (No1)
   0.00029869 prot_Q8NFL0 [extracellular] + pmet_HMR_7362 [Golgi apparatus] -> H+ [Golgi apparatus] + keratan sulfate I biosynthesis, precursor 28 [Golgi apparatus] + UDP [Golgi apparatus]
   Genes: B3GNT7

57. (arm)
   keratan sulfate I biosynthesis, precursor 28 + PAPS -> pmet_HMR_7363  (Golgi apparatus)
   Genes: CHST2 or CHST6

58. (No1)
   0.00053419 prot_Q9Y4C5 [extracellular] + pmet_HMR_7363 [Golgi apparatus] -> H+ [Golgi apparatus] + keratan sulfate I biosynthesis, precursor 29 [Golgi apparatus] + PAP [Golgi apparatus]
   Genes: CHST2

59. (arm)
   keratan sulfate I biosynthesis, precursor 29 + UDP-galactose -> pmet_HMR_7364  (Golgi apparatus)
   Genes: B4GALT1 or B4GALT2 or B4GALT5 or B4GALT3

60. (No1)
   5.4616e-08 prot_P15291 [extracellular] + pmet_HMR_7364 [Golgi apparatus] -> H+ [Golgi apparatus] + keratan sulfate I biosynthesis, precursor 30 [Golgi apparatus] + UDP [Golgi apparatus]
   Genes: B4GALT1

61. (arm)
   keratan sulfate I biosynthesis, precursor 30 + UDP-N-acetylglucosamine -> pmet_HMR_7365  (Golgi apparatus)
   Genes: B3GNT7 or B3GNT2 or B4GAT1 or QTGAL or B3GNT4 or B3GNT8

62. (No1)
   0.00029869 prot_Q8NFL0 [extracellular] + pmet_HMR_7365 [Golgi apparatus] -> H+ [Golgi apparatus] + keratan sulfate I biosynthesis, precursor 31 [Golgi apparatus] + UDP [Golgi apparatus]
   Genes: B3GNT7

63. (arm)
   keratan sulfate I biosynthesis, precursor 31 + PAPS -> pmet_HMR_7366  (Golgi apparatus)
   Genes: CHST2 or CHST6

64. (No1)
   0.00053419 prot_Q9Y4C5 [extracellular] + pmet_HMR_7366 [Golgi apparatus] -> H+ [Golgi apparatus] + keratan sulfate I biosynthesis, precursor 32 [Golgi apparatus] + PAP [Golgi apparatus]
   Genes: CHST2

65. (arm)
   keratan sulfate I biosynthesis, precursor 32 + UDP-galactose -> pmet_HMR_7367  (Golgi apparatus)
   Genes: B4GALT1 or B4GALT2 or B4GALT5 or B4GALT3

66. (No1)
   5.4616e-08 prot_P15291 [extracellular] + pmet_HMR_7367 [Golgi apparatus] -> H+ [Golgi apparatus] + keratan sulfate I biosynthesis, precursor 33 [Golgi apparatus] + UDP [Golgi apparatus]
   Genes: B4GALT1

67. (arm)
   keratan sulfate I biosynthesis, precursor 33 + UDP-N-acetylglucosamine -> pmet_HMR_7368  (Golgi apparatus)
   Genes: B3GNT7 or B3GNT2 or B4GAT1 or QTGAL or B3GNT4 or B3GNT8

68. (No1)
   0.00029869 prot_Q8NFL0 [extracellular] + pmet_HMR_7368 [Golgi apparatus] -> H+ [Golgi apparatus] + keratan sulfate I biosynthesis, precursor 34 [Golgi apparatus] + UDP [Golgi apparatus]
   Genes: B3GNT7

69. (arm)
   keratan sulfate I biosynthesis, precursor 34 + PAPS -> pmet_HMR_7369  (Golgi apparatus)
   Genes: CHST2 or CHST6

70. (No1)
   0.00053419 prot_Q9Y4C5 [extracellular] + pmet_HMR_7369 [Golgi apparatus] -> H+ [Golgi apparatus] + keratan sulfate I biosynthesis, precursor 35 [Golgi apparatus] + PAP [Golgi apparatus]
   Genes: CHST2

71. (arm)
   keratan sulfate I biosynthesis, precursor 35 + UDP-galactose -> pmet_HMR_7370  (Golgi apparatus)
   Genes: B4GALT1 or B4GALT2 or B4GALT5 or B4GALT3

72. (No1)
   5.4616e-08 prot_P15291 [extracellular] + pmet_HMR_7370 [Golgi apparatus] -> H+ [Golgi apparatus] + keratan sulfate I biosynthesis, precursor 36 [Golgi apparatus] + UDP [Golgi apparatus]
   Genes: B4GALT1

73. (arm)
   keratan sulfate I biosynthesis, precursor 36 + PAPS -> pmet_HMR_7371  (Golgi apparatus)
   Genes: CHST3 or CHST1

74. (No1)
   1.0769 prot_Q7LGC8 [extracellular] + pmet_HMR_7371 [Golgi apparatus] -> H+ [Golgi apparatus] + keratan sulfate I [Golgi apparatus] + PAP [Golgi apparatus]
   Genes: CHST3

75. (No2)
   pmet_HMR_7371 [Golgi apparatus] + 5.3419 prot_O43916 [extracellular] -> H+ [Golgi apparatus] + keratan sulfate I [Golgi apparatus] + PAP [Golgi apparatus]
   Genes: CHST1

76. (No2)
   5.4616e-08 prot_O60909 [extracellular] + pmet_HMR_7370 [Golgi apparatus] -> H+ [Golgi apparatus] + keratan sulfate I biosynthesis, precursor 36 [Golgi apparatus] + UDP [Golgi apparatus]
   Genes: B4GALT2

77. (No3)
   5.4616e-08 prot_O43286 [extracellular] + pmet_HMR_7370 [Golgi apparatus] -> H+ [Golgi apparatus] + keratan sulfate I biosynthesis, precursor 36 [Golgi apparatus] + UDP [Golgi apparatus]
   Genes: B4GALT5

78. (No4)
   5.4616e-08 prot_O60512 [extracellular] + pmet_HMR_7370 [Golgi apparatus] -> H+ [Golgi apparatus] + keratan sulfate I biosynthesis, precursor 36 [Golgi apparatus] + UDP [Golgi apparatus]
   Genes: B4GALT3

79. (No2)
   0.00053419 prot_Q9GZX3 [extracellular] + pmet_HMR_7369 [Golgi apparatus] -> H+ [Golgi apparatus] + keratan sulfate I biosynthesis, precursor 35 [Golgi apparatus] + PAP [Golgi apparatus]
   Genes: CHST6

80. (No2)
   0.0015694 prot_Q9NY97 [extracellular] + pmet_HMR_7368 [Golgi apparatus] -> H+ [Golgi apparatus] + keratan sulfate I biosynthesis, precursor 34 [Golgi apparatus] + UDP [Golgi apparatus]
   Genes: B3GNT2

81. (No3)
   0.00029869 prot_O43505 [extracellular] + pmet_HMR_7368 [Golgi apparatus] -> H+ [Golgi apparatus] + keratan sulfate I biosynthesis, precursor 34 [Golgi apparatus] + UDP [Golgi apparatus]
   Genes: B4GAT1

82. (No4)
   0.00029869 prot_Q67FW5 [extracellular] + pmet_HMR_7368 [Golgi apparatus] -> H+ [Golgi apparatus] + keratan sulfate I biosynthesis, precursor 34 [Golgi apparatus] + UDP [Golgi apparatus]
   Genes: QTGAL

83. (No5)
   0.0015694 prot_Q9C0J1 [extracellular] + pmet_HMR_7368 [Golgi apparatus] -> H+ [Golgi apparatus] + keratan sulfate I biosynthesis, precursor 34 [Golgi apparatus] + UDP [Golgi apparatus]
   Genes: B3GNT4

84. (No6)
   0.00029869 prot_Q7Z7M8 [extracellular] + pmet_HMR_7368 [Golgi apparatus] -> H+ [Golgi apparatus] + keratan sulfate I biosynthesis, precursor 34 [Golgi apparatus] + UDP [Golgi apparatus]
   Genes: B3GNT8

85. (No2)
   5.4616e-08 prot_O60909 [extracellular] + pmet_HMR_7367 [Golgi apparatus] -> H+ [Golgi apparatus] + keratan sulfate I biosynthesis, precursor 33 [Golgi apparatus] + UDP [Golgi apparatus]
   Genes: B4GALT2

86. (No3)
   5.4616e-08 prot_O43286 [extracellular] + pmet_HMR_7367 [Golgi apparatus] -> H+ [Golgi apparatus] + keratan sulfate I biosynthesis, precursor 33 [Golgi apparatus] + UDP [Golgi apparatus]
   Genes: B4GALT5

87. (No4)
   5.4616e-08 prot_O60512 [extracellular] + pmet_HMR_7367 [Golgi apparatus] -> H+ [Golgi apparatus] + keratan sulfate I biosynthesis, precursor 33 [Golgi apparatus] + UDP [Golgi apparatus]
   Genes: B4GALT3

88. (No2)
   0.00053419 prot_Q9GZX3 [extracellular] + pmet_HMR_7366 [Golgi apparatus] -> H+ [Golgi apparatus] + keratan sulfate I biosynthesis, precursor 32 [Golgi apparatus] + PAP [Golgi apparatus]
   Genes: CHST6

89. (No2)
   0.0015694 prot_Q9NY97 [extracellular] + pmet_HMR_7365 [Golgi apparatus] -> H+ [Golgi apparatus] + keratan sulfate I biosynthesis, precursor 31 [Golgi apparatus] + UDP [Golgi apparatus]
   Genes: B3GNT2

90. (No3)
   0.00029869 prot_O43505 [extracellular] + pmet_HMR_7365 [Golgi apparatus] -> H+ [Golgi apparatus] + keratan sulfate I biosynthesis, precursor 31 [Golgi apparatus] + UDP [Golgi apparatus]
   Genes: B4GAT1

91. (No4)
   0.00029869 prot_Q67FW5 [extracellular] + pmet_HMR_7365 [Golgi apparatus] -> H+ [Golgi apparatus] + keratan sulfate I biosynthesis, precursor 31 [Golgi apparatus] + UDP [Golgi apparatus]
   Genes: QTGAL

92. (No5)
   0.0015694 prot_Q9C0J1 [extracellular] + pmet_HMR_7365 [Golgi apparatus] -> H+ [Golgi apparatus] + keratan sulfate I biosynthesis, precursor 31 [Golgi apparatus] + UDP [Golgi apparatus]
   Genes: B3GNT4

93. (No6)
   0.00029869 prot_Q7Z7M8 [extracellular] + pmet_HMR_7365 [Golgi apparatus] -> H+ [Golgi apparatus] + keratan sulfate I biosynthesis, precursor 31 [Golgi apparatus] + UDP [Golgi apparatus]
   Genes: B3GNT8

94. (No2)
   5.4616e-08 prot_O60909 [extracellular] + pmet_HMR_7364 [Golgi apparatus] -> H+ [Golgi apparatus] + keratan sulfate I biosynthesis, precursor 30 [Golgi apparatus] + UDP [Golgi apparatus]
   Genes: B4GALT2

95. (No3)
   5.4616e-08 prot_O43286 [extracellular] + pmet_HMR_7364 [Golgi apparatus] -> H+ [Golgi apparatus] + keratan sulfate I biosynthesis, precursor 30 [Golgi apparatus] + UDP [Golgi apparatus]
   Genes: B4GALT5

96. (No4)
   5.4616e-08 prot_O60512 [extracellular] + pmet_HMR_7364 [Golgi apparatus] -> H+ [Golgi apparatus] + keratan sulfate I biosynthesis, precursor 30 [Golgi apparatus] + UDP [Golgi apparatus]
   Genes: B4GALT3

97. (No2)
   0.00053419 prot_Q9GZX3 [extracellular] + pmet_HMR_7363 [Golgi apparatus] -> H+ [Golgi apparatus] + keratan sulfate I biosynthesis, precursor 29 [Golgi apparatus] + PAP [Golgi apparatus]
   Genes: CHST6

98. (No2)
   0.0015694 prot_Q9NY97 [extracellular] + pmet_HMR_7362 [Golgi apparatus] -> H+ [Golgi apparatus] + keratan sulfate I biosynthesis, precursor 28 [Golgi apparatus] + UDP [Golgi apparatus]
   Genes: B3GNT2

99. (No3)
   0.00029869 prot_O43505 [extracellular] + pmet_HMR_7362 [Golgi apparatus] -> H+ [Golgi apparatus] + keratan sulfate I biosynthesis, precursor 28 [Golgi apparatus] + UDP [Golgi apparatus]
   Genes: B4GAT1

100. (No4)
   0.00029869 prot_Q67FW5 [extracellular] + pmet_HMR_7362 [Golgi apparatus] -> H+ [Golgi apparatus] + keratan sulfate I biosynthesis, precursor 28 [Golgi apparatus] + UDP [Golgi apparatus]
   Genes: QTGAL

101. (No5)
   0.0015694 prot_Q9C0J1 [extracellular] + pmet_HMR_7362 [Golgi apparatus] -> H+ [Golgi apparatus] + keratan sulfate I biosynthesis, precursor 28 [Golgi apparatus] + UDP [Golgi apparatus]
   Genes: B3GNT4

102. (No6)
   0.00029869 prot_Q7Z7M8 [extracellular] + pmet_HMR_7362 [Golgi apparatus] -> H+ [Golgi apparatus] + keratan sulfate I biosynthesis, precursor 28 [Golgi apparatus] + UDP [Golgi apparatus]
   Genes: B3GNT8

103. (No2)
   5.4616e-08 prot_O60909 [extracellular] + pmet_HMR_7361 [Golgi apparatus] -> H+ [Golgi apparatus] + keratan sulfate I biosynthesis, precursor 27 [Golgi apparatus] + UDP [Golgi apparatus]
   Genes: B4GALT2

104. (No3)
   5.4616e-08 prot_O43286 [extracellular] + pmet_HMR_7361 [Golgi apparatus] -> H+ [Golgi apparatus] + keratan sulfate I biosynthesis, precursor 27 [Golgi apparatus] + UDP [Golgi apparatus]
   Genes: B4GALT5

105. (No4)
   5.4616e-08 prot_O60512 [extracellular] + pmet_HMR_7361 [Golgi apparatus] -> H+ [Golgi apparatus] + keratan sulfate I biosynthesis, precursor 27 [Golgi apparatus] + UDP [Golgi apparatus]
   Genes: B4GALT3

106. (No2)
   0.00053419 prot_Q9GZX3 [extracellular] + pmet_HMR_7360 [Golgi apparatus] -> H+ [Golgi apparatus] + keratan sulfate I biosynthesis, precursor 26 [Golgi apparatus] + PAP [Golgi apparatus]
   Genes: CHST6

107. (No2)
   0.0015694 prot_Q9NY97 [extracellular] + pmet_HMR_7359 [Golgi apparatus] -> H+ [Golgi apparatus] + keratan sulfate I biosynthesis, precursor 25 [Golgi apparatus] + UDP [Golgi apparatus]
   Genes: B3GNT2

108. (No3)
   0.00029869 prot_O43505 [extracellular] + pmet_HMR_7359 [Golgi apparatus] -> H+ [Golgi apparatus] + keratan sulfate I biosynthesis, precursor 25 [Golgi apparatus] + UDP [Golgi apparatus]
   Genes: B4GAT1

109. (No4)
   0.00029869 prot_Q67FW5 [extracellular] + pmet_HMR_7359 [Golgi apparatus] -> H+ [Golgi apparatus] + keratan sulfate I biosynthesis, precursor 25 [Golgi apparatus] + UDP [Golgi apparatus]
   Genes: QTGAL

110. (No5)
   0.0015694 prot_Q9C0J1 [extracellular] + pmet_HMR_7359 [Golgi apparatus] -> H+ [Golgi apparatus] + keratan sulfate I biosynthesis, precursor 25 [Golgi apparatus] + UDP [Golgi apparatus]
   Genes: B3GNT4

111. (No6)
   0.00029869 prot_Q7Z7M8 [extracellular] + pmet_HMR_7359 [Golgi apparatus] -> H+ [Golgi apparatus] + keratan sulfate I biosynthesis, precursor 25 [Golgi apparatus] + UDP [Golgi apparatus]
   Genes: B3GNT8

112. (No2)
   5.4616e-08 prot_O60909 [extracellular] + pmet_HMR_7358 [Golgi apparatus] -> H+ [Golgi apparatus] + keratan sulfate I biosynthesis, precursor 24 [Golgi apparatus] + UDP [Golgi apparatus]
   Genes: B4GALT2

113. (No3)
   5.4616e-08 prot_O43286 [extracellular] + pmet_HMR_7358 [Golgi apparatus] -> H+ [Golgi apparatus] + keratan sulfate I biosynthesis, precursor 24 [Golgi apparatus] + UDP [Golgi apparatus]
   Genes: B4GALT5

114. (No4)
   5.4616e-08 prot_O60512 [extracellular] + pmet_HMR_7358 [Golgi apparatus] -> H+ [Golgi apparatus] + keratan sulfate I biosynthesis, precursor 24 [Golgi apparatus] + UDP [Golgi apparatus]
   Genes: B4GALT3

115. (No2)
   0.00053419 prot_Q9GZX3 [extracellular] + pmet_HMR_7357 [Golgi apparatus] -> H+ [Golgi apparatus] + keratan sulfate I biosynthesis, precursor 23 [Golgi apparatus] + PAP [Golgi apparatus]
   Genes: CHST6

116. (No2)
   0.0015694 prot_Q9NY97 [extracellular] + pmet_HMR_7356 [Golgi apparatus] -> H+ [Golgi apparatus] + keratan sulfate I biosynthesis, precursor 22 [Golgi apparatus] + UDP [Golgi apparatus]
   Genes: B3GNT2

117. (No3)
   0.00029869 prot_O43505 [extracellular] + pmet_HMR_7356 [Golgi apparatus] -> H+ [Golgi apparatus] + keratan sulfate I biosynthesis, precursor 22 [Golgi apparatus] + UDP [Golgi apparatus]
   Genes: B4GAT1

118. (No4)
   0.00029869 prot_Q67FW5 [extracellular] + pmet_HMR_7356 [Golgi apparatus] -> H+ [Golgi apparatus] + keratan sulfate I biosynthesis, precursor 22 [Golgi apparatus] + UDP [Golgi apparatus]
   Genes: QTGAL

119. (No5)
   0.0015694 prot_Q9C0J1 [extracellular] + pmet_HMR_7356 [Golgi apparatus] -> H+ [Golgi apparatus] + keratan sulfate I biosynthesis, precursor 22 [Golgi apparatus] + UDP [Golgi apparatus]
   Genes: B3GNT4

120. (No6)
   0.00029869 prot_Q7Z7M8 [extracellular] + pmet_HMR_7356 [Golgi apparatus] -> H+ [Golgi apparatus] + keratan sulfate I biosynthesis, precursor 22 [Golgi apparatus] + UDP [Golgi apparatus]
   Genes: B3GNT8

121. (No2)
   5.4616e-08 prot_O60909 [extracellular] + pmet_HMR_7355 [Golgi apparatus] -> H+ [Golgi apparatus] + keratan sulfate I biosynthesis, precursor 21 [Golgi apparatus] + UDP [Golgi apparatus]
   Genes: B4GALT2

122. (No3)
   5.4616e-08 prot_O43286 [extracellular] + pmet_HMR_7355 [Golgi apparatus] -> H+ [Golgi apparatus] + keratan sulfate I biosynthesis, precursor 21 [Golgi apparatus] + UDP [Golgi apparatus]
   Genes: B4GALT5

123. (No4)
   5.4616e-08 prot_O60512 [extracellular] + pmet_HMR_7355 [Golgi apparatus] -> H+ [Golgi apparatus] + keratan sulfate I biosynthesis, precursor 21 [Golgi apparatus] + UDP [Golgi apparatus]
   Genes: B4GALT3

124. (No2)
   0.00053419 prot_Q9GZX3 [extracellular] + pmet_HMR_7354 [Golgi apparatus] -> H+ [Golgi apparatus] + keratan sulfate I biosynthesis, precursor 20 [Golgi apparatus] + PAP [Golgi apparatus]
   Genes: CHST6

125. (No2)
   0.0015694 prot_Q9NY97 [extracellular] + pmet_HMR_7353 [Golgi apparatus] -> H+ [Golgi apparatus] + keratan sulfate I biosynthesis, precursor 19 [Golgi apparatus] + UDP [Golgi apparatus]
   Genes: B3GNT2

126. (No3)
   0.00029869 prot_O43505 [extracellular] + pmet_HMR_7353 [Golgi apparatus] -> H+ [Golgi apparatus] + keratan sulfate I biosynthesis, precursor 19 [Golgi apparatus] + UDP [Golgi apparatus]
   Genes: B4GAT1

127. (No4)
   0.00029869 prot_Q67FW5 [extracellular] + pmet_HMR_7353 [Golgi apparatus] -> H+ [Golgi apparatus] + keratan sulfate I biosynthesis, precursor 19 [Golgi apparatus] + UDP [Golgi apparatus]
   Genes: QTGAL

128. (No5)
   0.0015694 prot_Q9C0J1 [extracellular] + pmet_HMR_7353 [Golgi apparatus] -> H+ [Golgi apparatus] + keratan sulfate I biosynthesis, precursor 19 [Golgi apparatus] + UDP [Golgi apparatus]
   Genes: B3GNT4

129. (No6)
   0.00029869 prot_Q7Z7M8 [extracellular] + pmet_HMR_7353 [Golgi apparatus] -> H+ [Golgi apparatus] + keratan sulfate I biosynthesis, precursor 19 [Golgi apparatus] + UDP [Golgi apparatus]
   Genes: B3GNT8

130. (No2)
   5.4616e-08 prot_O60909 [extracellular] + pmet_HMR_7352 [Golgi apparatus] -> H+ [Golgi apparatus] + keratan sulfate I biosynthesis, precursor 18 [Golgi apparatus] + UDP [Golgi apparatus]
   Genes: B4GALT2

131. (No3)
   5.4616e-08 prot_O43286 [extracellular] + pmet_HMR_7352 [Golgi apparatus] -> H+ [Golgi apparatus] + keratan sulfate I biosynthesis, precursor 18 [Golgi apparatus] + UDP [Golgi apparatus]
   Genes: B4GALT5

132. (No4)
   5.4616e-08 prot_O60512 [extracellular] + pmet_HMR_7352 [Golgi apparatus] -> H+ [Golgi apparatus] + keratan sulfate I biosynthesis, precursor 18 [Golgi apparatus] + UDP [Golgi apparatus]
   Genes: B4GALT3

133. (No2)
   0.00053419 prot_Q9GZX3 [extracellular] + pmet_HMR_7351 [Golgi apparatus] -> H+ [Golgi apparatus] + keratan sulfate I biosynthesis, precursor 17 [Golgi apparatus] + PAP [Golgi apparatus]
   Genes: CHST6

134. (No2)
   0.0015694 prot_Q9NY97 [extracellular] + pmet_HMR_7350 [Golgi apparatus] -> H+ [Golgi apparatus] + keratan sulfate I biosynthesis, precursor 16 [Golgi apparatus] + UDP [Golgi apparatus]
   Genes: B3GNT2

135. (No3)
   0.00029869 prot_O43505 [extracellular] + pmet_HMR_7350 [Golgi apparatus] -> H+ [Golgi apparatus] + keratan sulfate I biosynthesis, precursor 16 [Golgi apparatus] + UDP [Golgi apparatus]
   Genes: B4GAT1

136. (No4)
   0.00029869 prot_Q67FW5 [extracellular] + pmet_HMR_7350 [Golgi apparatus] -> H+ [Golgi apparatus] + keratan sulfate I biosynthesis, precursor 16 [Golgi apparatus] + UDP [Golgi apparatus]
   Genes: QTGAL

137. (No5)
   0.0015694 prot_Q9C0J1 [extracellular] + pmet_HMR_7350 [Golgi apparatus] -> H+ [Golgi apparatus] + keratan sulfate I biosynthesis, precursor 16 [Golgi apparatus] + UDP [Golgi apparatus]
   Genes: B3GNT4

138. (No6)
   0.00029869 prot_Q7Z7M8 [extracellular] + pmet_HMR_7350 [Golgi apparatus] -> H+ [Golgi apparatus] + keratan sulfate I biosynthesis, precursor 16 [Golgi apparatus] + UDP [Golgi apparatus]
   Genes: B3GNT8

139. (No2)
   5.4616e-08 prot_O60909 [extracellular] + pmet_HMR_7349 [Golgi apparatus] -> H+ [Golgi apparatus] + keratan sulfate I biosynthesis, precursor 15 [Golgi apparatus] + UDP [Golgi apparatus]
   Genes: B4GALT2

140. (No3)
   5.4616e-08 prot_O43286 [extracellular] + pmet_HMR_7349 [Golgi apparatus] -> H+ [Golgi apparatus] + keratan sulfate I biosynthesis, precursor 15 [Golgi apparatus] + UDP [Golgi apparatus]
   Genes: B4GALT5

141. (No4)
   5.4616e-08 prot_O60512 [extracellular] + pmet_HMR_7349 [Golgi apparatus] -> H+ [Golgi apparatus] + keratan sulfate I biosynthesis, precursor 15 [Golgi apparatus] + UDP [Golgi apparatus]
   Genes: B4GALT3

142. (No2)
   0.00053419 prot_Q9GZX3 [extracellular] + pmet_HMR_7348 [Golgi apparatus] -> H+ [Golgi apparatus] + keratan sulfate I biosynthesis, precursor 14 [Golgi apparatus] + PAP [Golgi apparatus]
   Genes: CHST6

143. (No2)
   0.0015694 prot_Q9NY97 [extracellular] + pmet_HMR_7347 [Golgi apparatus] -> H+ [Golgi apparatus] + keratan sulfate I biosynthesis, precursor 13 [Golgi apparatus] + UDP [Golgi apparatus]
   Genes: B3GNT2

144. (No3)
   0.00029869 prot_O43505 [extracellular] + pmet_HMR_7347 [Golgi apparatus] -> H+ [Golgi apparatus] + keratan sulfate I biosynthesis, precursor 13 [Golgi apparatus] + UDP [Golgi apparatus]
   Genes: B4GAT1

145. (No4)
   0.00029869 prot_Q67FW5 [extracellular] + pmet_HMR_7347 [Golgi apparatus] -> H+ [Golgi apparatus] + keratan sulfate I biosynthesis, precursor 13 [Golgi apparatus] + UDP [Golgi apparatus]
   Genes: QTGAL

146. (No5)
   0.0015694 prot_Q9C0J1 [extracellular] + pmet_HMR_7347 [Golgi apparatus] -> H+ [Golgi apparatus] + keratan sulfate I biosynthesis, precursor 13 [Golgi apparatus] + UDP [Golgi apparatus]
   Genes: B3GNT4

147. (No6)
   0.00029869 prot_Q7Z7M8 [extracellular] + pmet_HMR_7347 [Golgi apparatus] -> H+ [Golgi apparatus] + keratan sulfate I biosynthesis, precursor 13 [Golgi apparatus] + UDP [Golgi apparatus]
   Genes: B3GNT8

148. (No2)
   5.4616e-08 prot_O60909 [extracellular] + pmet_HMR_7346 [Golgi apparatus] -> H+ [Golgi apparatus] + keratan sulfate I biosynthesis, precursor 12 [Golgi apparatus] + UDP [Golgi apparatus]
   Genes: B4GALT2

149. (No3)
   5.4616e-08 prot_O43286 [extracellular] + pmet_HMR_7346 [Golgi apparatus] -> H+ [Golgi apparatus] + keratan sulfate I biosynthesis, precursor 12 [Golgi apparatus] + UDP [Golgi apparatus]
   Genes: B4GALT5

150. (No4)
   5.4616e-08 prot_O60512 [extracellular] + pmet_HMR_7346 [Golgi apparatus] -> H+ [Golgi apparatus] + keratan sulfate I biosynthesis, precursor 12 [Golgi apparatus] + UDP [Golgi apparatus]
   Genes: B4GALT3

Subsystem: Keratan sulfate biosynthesis